De Novo Triacylglycerol Biosynthesis TG(i-21:0/i-15:0/i-12:0) (SMP0041335, PW042239)

Organism: Homo sapiens
Category: Metabolic

Summary
A triglyceride (TG, triacylglycerol, TAG, or triacylglyceride) is an ester derived from glycerol and three fatty acids. Triglycerides are the main constituents of body fat in humans and other animals, as well as vegetable fat. They are also present in the blood to enable the bidirectional transference of adipose fat and blood glucose from the liver, and are a major component of human skin oils. (Wikipedia) De novo biosynthesis of triglycerides is also known as the phosphatidic acid pathway, and it is mainly associated with the liver and adipose tissue. All membrane-localized enzymes are coloured dark green in the image. First, dihydroxyacetone phosphate (or glycerone phosphate) from glycolysis is used by the cytosolic enzyme glycerol-3-phosphate dehydrogenase [NAD(+)] to synthesize sn-glycerol 3-phosphate. Second, the mitochondrial outer membrane enzyme glycerol-3-phosphate acyltransferase esterifies an acyl-group to the sn-1 position of sn-glycerol 3-phosphate to form 1-acyl-sn-glycerol 3-phosphate (lysophosphatidic acid or LPA). The next three steps are localized to the endoplasmic reticulum membrane. The enzyme 1-acyl-sn-glycerol-3-phosphate acyltransferase converts LPA into phosphatidic acid (1,2-diacyl-sn-glycerol 3-phosphate) by esterifying an acyl-group to the sn-2 position of the glycerol backbone. Next, magnesium-dependent phosphatidate phosphatase catalyzes the conversion of phosphatidic acid into diacylglycerol. Last, the enzyme diacylglycerol O-acyltransferase synthesizes triacylglycerol from diacylglycerol and a fatty acyl-CoA.

Proteins
Glycerol-3-phosphate acyltransferase 1, mitochondrial (GPAM, Q9HCL2); Glycerol-3-phosphate dehydrogenase [NAD(+)], cytoplasmic (GPD1, P21695); 1-acyl-sn-glycerol-3-phosphate acyltransferase alpha (AGPAT1, Q99943); Diacylglycerol O-acyltransferase 1 (DGAT1, O75907); Phosphatidate phosphatase LPIN1 (LPIN1, Q14693)

Metabolites
Coenzyme A; DG(i-21:0/i-15:0/0:0); Dihydroxyacetone phosphate; Glycerol 3-phosphate; Hydrogen Ion; Isododecanoyl-CoA; Isoheneicosanoyl-CoA; Isopentadecanoyl-CoA; LPA(i-21:0/0:0); NAD; NADH; PA(i-21:0/i-15:0); Phosphate; TG(i-21:0/i-15:0/i-12:0); Water

Reactions and transport
1. NADH + Dihydroxyacetone phosphate + Hydrogen Ion => NAD + Glycerol 3-phosphate; catalysed by Glycerol-3-phosphate dehydrogenase [NAD(+)], cytoplasmic (GPD1)
2. Isoheneicosanoyl-CoA + Glycerol 3-phosphate => Coenzyme A + LPA(i-21:0/0:0); catalysed by Glycerol-3-phosphate acyltransferase 1, mitochondrial (GPAM)
3. Isopentadecanoyl-CoA + LPA(i-21:0/0:0) => Coenzyme A + PA(i-21:0/i-15:0); catalysed by 1-acyl-sn-glycerol-3-phosphate acyltransferase alpha (AGPAT1)
4. PA(i-21:0/i-15:0) + Water => DG(i-21:0/i-15:0/0:0) + Phosphate; catalysed by Phosphatidate phosphatase LPIN1 (LPIN1)
5. Isododecanoyl-CoA + DG(i-21:0/i-15:0/0:0) => Coenzyme A + TG(i-21:0/i-15:0/i-12:0); catalysed by Diacylglycerol O-acyltransferase 1 (DGAT1)

Linked pathways
Glycolysis via Dihydroxyacetone phosphate

References
PMID 18238778, PMID 21873652, PMID 16214399, PMID 8944226, PMID 24549054, PMID 7772607, PMID 14702039, PMID 17974005